Phosphatidylcholine Biosynthesis PC(22:2(13Z,16Z)/22:4(7Z,10Z,13Z,16Z)) (SMP0014876, PW015747)

Organism: Homo sapiens
Category: Metabolite Pathway / Metabolic

Summary:
Phosphatidylcholines (PC) are a class of phospholipids that incorporate a phosphocholine headgroup into a diacylglycerol backbone. They are the most abundant phospholipid in eukaryotic cell membranes and has both structural and signalling roles. In eukaryotes, there exist two phosphatidylcholine biosynthesis pathways: the Kennedy pathway and the methylation pathway. The Kennedy pathway begins with the direct phosphorylation of free choline into phosphocholine followed by conversion into CDP-choline and subsequently phosphatidylcholine. It is the major synthesis route in animals. The methylation pathway involves the 3 successive methylations of phosphatidylethanolamine to form phosphatidylcholine. The first reaction of the Kennedy pathway involves the cytosol-localized enzyme choline/ethanolamine kinase catalyzing the conversion of choline into phosphocholine. Second, choline-phosphate cytidylyltransferase, localized to the endoplasmic reticulum membrane, catalyzes the conversion of phosphocholine to CDP-choline. Last, choline/ethanolaminephosphotransferase catalyzes phosphatidylcholine biosynthesis from CDP-choline. It requires either magnesium or manganese ions as cofactors. A parallel Kennedy pathway forms phosphatidylethanolamine from ethanolamine - the only difference being a different enzyme, ethanolamine-phosphate cytidylyltransferase, catalyzing the second step. Phosphatidylethanolamine is also synthesized from phosphatidylserine in the mitochondrial membrane by phosphatidylserine decarboxylase. Phosphatidylethanolamine funnels into the methylation pathway in which phosphatidylethanolamine N-methyltransferase (PEMT) then catalyzes three sequential N-methylation steps to convert phosphatidylethanolamine to phosphatidylcholine. PEMT uses S-adenosyl-L-methionine as a methyl donor.

Reactions and transport:
1. PS(22:2(13Z,16Z)/22:4(7Z,10Z,13Z,16Z)) => PE(22:2(13Z,16Z)/22:4(7Z,10Z,13Z,16Z)) + Carbon dioxide; enzyme: Phosphatidylserine decarboxylase proenzyme (PISD)
2. PE(22:2(13Z,16Z)/22:4(7Z,10Z,13Z,16Z)) + S-Adenosylmethionine => S-Adenosylhomocysteine + PE-NMe(22:2(13Z,16Z)/22:4(7Z,10Z,13Z,16Z)); enzyme: Phosphatidylethanolamine N-methyltransferase (PEMT)
3. PE-NMe(22:2(13Z,16Z)/22:4(7Z,10Z,13Z,16Z)) + S-Adenosylmethionine => S-Adenosylhomocysteine + PE-NMe2(22:2(13Z,16Z)/22:4(7Z,10Z,13Z,16Z)); enzyme: Phosphatidylethanolamine N-methyltransferase (PEMT); EC 2.1.1.71
4. PE-NMe2(22:2(13Z,16Z)/22:4(7Z,10Z,13Z,16Z)) + S-Adenosylmethionine => S-Adenosylhomocysteine + PC(22:2(13Z,16Z)/22:4(7Z,10Z,13Z,16Z)); enzyme: Phosphatidylethanolamine N-methyltransferase (PEMT); EC 2.1.1.71
5. Ethanolamine + Adenosine triphosphate => Adenosine diphosphate + Hydrogen Ion + O-Phosphoethanolamine; enzyme: Choline kinase alpha (CHKA); EC 2.7.1.82
6. Cytidine triphosphate + O-Phosphoethanolamine => CDP-Ethanolamine + Pyrophosphate; enzyme: Ethanolamine-phosphate cytidylyltransferase (PCYT2); EC 2.7.7.14
7. DG(22:2(13Z,16Z)/22:4(7Z,10Z,13Z,16Z)/0:0) + CDP-Ethanolamine => Cytidine monophosphate + PE(22:2(13Z,16Z)/22:4(7Z,10Z,13Z,16Z)); enzyme: Choline/ethanolaminephosphotransferase 1 (CEPT1)
8. Choline + Adenosine triphosphate => Adenosine diphosphate + Phosphorylcholine; enzyme: Choline kinase alpha (CHKA)
9. Cytidine triphosphate + Phosphorylcholine => CDP-Choline + Pyrophosphate; enzyme: Choline-phosphate cytidylyltransferase A (PCYT1A); EC 2.7.7.15
10. DG(22:2(13Z,16Z)/22:4(7Z,10Z,13Z,16Z)/0:0) + CDP-Choline => Cytidine monophosphate + Hydrogen Ion + PC(22:2(13Z,16Z)/22:4(7Z,10Z,13Z,16Z)); enzyme: Choline/ethanolaminephosphotransferase 1 (CEPT1)

Proteins:
Phosphatidylethanolamine N-methyltransferase (PEMT, Q9UBM1); Phosphatidylserine decarboxylase proenzyme (PISD, Q9UG56); Ethanolamine-phosphate cytidylyltransferase (PCYT2, Q99447); Choline/ethanolaminephosphotransferase 1 (CEPT1, Q9Y6K0); Choline kinase alpha (CHKA, P35790); Choline-phosphate cytidylyltransferase A (PCYT1A, P49585)

Metabolites:
Adenosine diphosphate; Adenosine triphosphate; CDP-Choline; CDP-Ethanolamine; Carbon dioxide; Choline; Cytidine monophosphate; Cytidine triphosphate; DG(22:2(13Z,16Z)/22:4(7Z,10Z,13Z,16Z)/0:0); Ethanolamine; Hydrogen Ion; O-Phosphoethanolamine; PC(22:2(13Z,16Z)/22:4(7Z,10Z,13Z,16Z)); PE(22:2(13Z,16Z)/22:4(7Z,10Z,13Z,16Z)); PE-NMe(22:2(13Z,16Z)/22:4(7Z,10Z,13Z,16Z)); PE-NMe2(22:2(13Z,16Z)/22:4(7Z,10Z,13Z,16Z)); PS(22:2(13Z,16Z)/22:4(7Z,10Z,13Z,16Z)); Phosphorylcholine; Pyrophosphate; S-Adenosylhomocysteine; S-Adenosylmethionine

References:
PMID 19915674, PMID 22791820, PMID 10893425, PMID 24387990, PMID 24387991, PMID 7918629, PMID 9083101, PMID 14702039